Oxidative phosphorylation in Bifidobacterium breve UCC2003 (NCIMB8807)
Subsystem of AGORA 1.03 Bifidobacterium breve UCC2003 (NCIMB8807), a genome-scale metabolic model of Bifidobacterium breve UCC2003 (NCIMB8807). It holds 3 reactions and 2 genes.

- 2 Ferrocytochrome C + 2 proton + 0.5 O2 → 2 Ferricytochrome c + Water in the cytosol. cytochrome-c oxidase (2 protons), encoded by 326426.7.peg.1484.
- 2 Ferrocytochrome C [cytosol] + 6 proton [cytosol] + 0.5 O2 [cytosol] → 2 Ferricytochrome c [cytosol] + Water [cytosol] + 4 proton [extracellular space]. cytochrome-c oxidase (H+/e- = 2) (EC 1.9.3.1), encoded by 326426.7.peg.1484.
- Water + Diphosphate → proton + 2 hydrogenphosphate in the cytosol. Inorganic Diphosphatase (EC 3.6.1.1), encoded by 326426.7.peg.330.

Genes: 326426.7.peg.1484, 326426.7.peg.330